# Nitrogen cycle - Neoundibacterium parvum
KEGG pathway upv01310
Organism: Neoundibacterium parvum (Prokaryotes > Bacteria > Betaproteobacteria > Neoundibacterium)
Projected from a reference pathway through KEGG orthologs, so not all of it need apply to this organism.
Class: Pathway map

## Denitrification, nitrate => nitrogen (module M00529, complete in this genome)
(1) Nitrate => Nitrite. Nitrite + Acceptor + H2O <=> Nitrate + Reduced acceptor (R00798, EC 1.7.99.-). Catalysed by nitrate reductase / nitrite oxidoreductase, alpha subunit: EJN92_20645; nitrate reductase / nitrite oxidoreductase, beta subunit: narH (EJN92_20640); assimilatory nitrate reductase catalytic subunit: EJN92_16915; nitrate reductase gamma subunit: narI (EJN92_20630).
(2) Nitrite => Nitric oxide. Nitric oxide + H2O + Ferricytochrome c <=> Nitrite + Ferrocytochrome c + H+ (R00783, EC 1.7.2.1). Catalysed by nitrite reductase (NO-forming) / hydroxylamine reductase: EJN92_20550. Alternatively: Nitric oxide + H2O + Oxidized azurin <=> Nitrite + Reduced azurin + H+ (R00785, EC 1.7.2.1). Catalysed by nitrite reductase (NO-forming) / hydroxylamine reductase: EJN92_20550.
(3) Nitric oxide => Nitrous oxide. 2 Nitric oxide + 2 Ferrocytochrome c + 2 H+ <=> Nitrous oxide + 2 Ferricytochrome c + H2O (R00294, EC 1.7.2.5). Catalysed by nitric oxide reductase subunit C: EJN92_21010; nitric oxide reductase subunit B: EJN92_10615, EJN92_21015.
(4) Nitrous oxide => Nitrogen. Nitrogen + 2 Ferricytochrome c + H2O <=> Nitrous oxide + 2 Ferrocytochrome c + 2 H+ (R02804, EC 1.7.2.4). Catalysed by nitrous-oxide reductase: EJN92_11325.

## Dissimilatory nitrate reduction, nitrate => ammonia (module M00530, partly present)
(1) Nitrate => Nitrite. Reaction R00798 (EJN92_20645, narH, EJN92_16915, narI), as in step 1 of module M00529. Alternatively: Nitrate + Hydroquinone <=> Nitrite + Quinone + H2O (R09497, EC 1.7.5.1). Catalysed by nitrate reductase / nitrite oxidoreductase, alpha subunit: EJN92_20645; nitrate reductase / nitrite oxidoreductase, beta subunit: narH; nitrate reductase gamma subunit: narI.
(2) Nitrite => Ammonia. Ammonia + 3 NAD+ + 2 H2O <=> Nitrite + 3 NADH + 3 H+ (R00787, EC 1.7.1.4). Catalysed by nitrite reductase [NAD(P)H] small subunit: nirD (EJN92_16910); nitrite reductase [NAD(P)H] large subunit: EJN92_16905.

## Modules complete in this genome
  Denitrification, nitrate => nitrogen (M00529)
  Assimilatory nitrate reduction, nitrate => ammonia (M00531)
